Phycisphaera-mikurensis (paromita98/RECONSTRUCTION-OF-GENOME-SCALE-METABOLIC-MODEL), a genome-scale metabolic model of Phycisphaera mikurensis: subsystems with one or two reactions (part 4 of 4)

biotin biosynthesis from 8-amino-7-oxononanoate III
- CO2 + ATP + 7-8-Diaminononanoate => 3 H+ + ADP + Phosphate + Dethiobiotin in the cytosol. 7,8-Diaminononanoate:carbon-dioxide cyclo-ligase (EC 6.3.3.3), no gene assigned.
- 2 S-Adenosyl-L-methionine + Dethiobiotin + 2 Reducedferredoxin + S => 2 L-Methionine + BIOT + 2 Oxidizedferredoxin + 2 5'-Deoxyadenosine in the cytosol. Dethiobiotin:sulfur sulfurtransferase (EC 2.8.1.6), encoded by NC_017080_1_1908799_1909749.

8-amino-7-oxononanoate biosynthesis III
- H+ + L-Alanine + Pimeloyl-CoA => CO2 + CoA + 8-Amino-7-oxononanoate in the cytosol. 6-Carboxyhexanoyl-CoA:L-alanine C-carboxyhexanoyltransferase (decarboxylating) (EC 2.3.1.47), encoded by NC_017080_1_2869242_2870348.

8-amino-7-oxononanoate biosynthesis II
- H+ + L-Alanine + Pimeloyl-CoA => CO2 + CoA + 8-Amino-7-oxononanoate in the cytosol. 6-Carboxyhexanoyl-CoA:L-alanine C-carboxyhexanoyltransferase (decarboxylating) (EC 2.3.1.47), encoded by NC_017080_1_2869242_2870348.

thiamine diphosphate biosynthesis III (Staphylococcus)
- 4-Methyl-5--2-phosphoethyl-thiazole + 4-Amino-2-methyl-5-diphosphomethylpyrimidine => PPi + Thiamine phosphate in the cytosol. 2-methyl-4-amino-5-hydroxymethylpyrimidine-diphosphate:4-methyl-5-(2-phosphoethyl)-thiazole 2-methyl-4-aminopyridine-5-methenyltransferase (EC 2.5.1.3), no gene assigned.
- H+ + 4-Amino-2-methyl-5-diphosphomethylpyrimidine + 2-(2-Carboxy-4-methylthiazol-5-yl)ethyl phosphate => CO2 + PPi + Thiamine phosphate in the cytosol. thiamine-phosphate diphosphorylase (EC 2.5.1.3), no gene assigned.

thiamine diphosphate biosynthesis IV (eukaryotes)
- 4-Methyl-5--2-phosphoethyl-thiazole + 4-Amino-2-methyl-5-diphosphomethylpyrimidine => PPi + Thiamine phosphate in the cytosol. 2-methyl-4-amino-5-hydroxymethylpyrimidine-diphosphate:4-methyl-5-(2-phosphoethyl)-thiazole 2-methyl-4-aminopyridine-5-methenyltransferase (EC 2.5.1.3), no gene assigned.
- H+ + 4-Amino-2-methyl-5-diphosphomethylpyrimidine + 2-(2-Carboxy-4-methylthiazol-5-yl)ethyl phosphate => CO2 + PPi + Thiamine phosphate in the cytosol. thiamine-phosphate diphosphorylase (EC 2.5.1.3), no gene assigned.

thiamine salvage IV (yeast)
- 4-Methyl-5--2-phosphoethyl-thiazole + 4-Amino-2-methyl-5-diphosphomethylpyrimidine => PPi + Thiamine phosphate in the cytosol. 2-methyl-4-amino-5-hydroxymethylpyrimidine-diphosphate:4-methyl-5-(2-phosphoethyl)-thiazole 2-methyl-4-aminopyridine-5-methenyltransferase (EC 2.5.1.3), no gene assigned.
- H+ + 4-Amino-2-methyl-5-diphosphomethylpyrimidine + 2-(2-Carboxy-4-methylthiazol-5-yl)ethyl phosphate => CO2 + PPi + Thiamine phosphate in the cytosol. thiamine-phosphate diphosphorylase (EC 2.5.1.3), no gene assigned.

galactitol degradation
- ATP + D-Tagatose 6-phosphate => H+ + ADP + D-Tagatose 1,6-biphosphate in the cytosol. ATP:D-tagatose-6-phosphate 1-phosphotransferase (EC 2.7.1.11), no gene assigned.

lactose and galactose degradation I
- ATP + D-Tagatose 6-phosphate => H+ + ADP + D-Tagatose 1,6-biphosphate in the cytosol. ATP:D-tagatose-6-phosphate 1-phosphotransferase (EC 2.7.1.11), no gene assigned.
- H2O + Lactose-6-phosphate => beta-D-Glucose + 6-Phospho-D-galactose in the cytosol. Lactose 6-phosphate 6-phosphogalactohydrolase (EC 3.2.1.85), encoded by NC_017080_1_2783890_2785236.

fructose degradation
- ATP + D-Tagatose 6-phosphate => H+ + ADP + D-Tagatose 1,6-biphosphate in the cytosol. ATP:D-tagatose-6-phosphate 1-phosphotransferase (EC 2.7.1.11), no gene assigned.

N-acetyl-D-galactosamine degradation
- ATP + D-Tagatose 6-phosphate => H+ + ADP + D-Tagatose 1,6-biphosphate in the cytosol. ATP:D-tagatose-6-phosphate 1-phosphotransferase (EC 2.7.1.11), no gene assigned.

D-galactosamine and N-acetyl-D-galactosamine degradation
- ATP + D-Tagatose 6-phosphate => H+ + ADP + D-Tagatose 1,6-biphosphate in the cytosol. ATP:D-tagatose-6-phosphate 1-phosphotransferase (EC 2.7.1.11), no gene assigned.

fucose degradation
- ATP + L-Fuculose => H+ + ADP + L-Fuculose1-phosphate in the cytosol. ATP:L-fuculose 1-phosphotransferase (EC 2.7.1.51), encoded by NC_017080_1_1780102_1781577.

indolmycin biosynthesis
- L-Glutamate5-semialdehyde => H+ + H2O + 1-Pyrroline-5-carboxylate in the cytosol. L-glutamate 5-semialdehyde dehydratase (spontaneous), no gene assigned.

jasmonic acid biosynthesis
- NADP + OPC-8:0 <=> H+ + NADPH + 12-OPDA in the cytosol. 8-[(1R,2R)-3-oxo-2-{(Z)-pent-2-enyl}cyclopentyl]octanoate:NADP+ 4-oxidoreductase (EC 1.3.1.42), encoded by NC_017080_1_2912646_2911579.

tetrahydromethanopterin biosynthesis
- Dihydroneopterin => Glycolaldehyde + 6-hydroxymethyl dihydropterin in the cytosol. 2-amino-4-hydroxy-6-(D-erythro-1,2,3-trihydroxypropyl)-7,8-dihydropteridine glycolaldehyde-lyase (EC 4.1.2.25), no gene assigned.

6-hydroxymethyl-dihydropterin diphosphate biosynthesis II (Methanocaldococcus)
- Dihydroneopterin => Glycolaldehyde + 6-hydroxymethyl dihydropterin in the cytosol. 2-amino-4-hydroxy-6-(D-erythro-1,2,3-trihydroxypropyl)-7,8-dihydropteridine glycolaldehyde-lyase (EC 4.1.2.25), no gene assigned.

mimosine biosynthesis
- O-Acetyl-L-serine + 3,4-Dihydroxypyridine <=> 2 H+ + Acetate + 3-(3,4-Dihydroxypyridin-1-yl)-L-alanine in the cytosol. O3-Acetyl-L-serine acetate-lyase (adding 3,4-dihydroxypyridin-1-yl) (EC 2.5.1.52), no gene assigned.

2-aminoethylphosphonate degradation I
- Pyruvate + Ciliatine <=> L-Alanine + Phosphonoacetaldehyde in the cytosol. (2-Aminoethyl)phosphonate:pyruvate aminotransferase (EC 2.6.1.37), no gene assigned.

2-aminoethylphosphonate degradation II
- Pyruvate + Ciliatine <=> L-Alanine + Phosphonoacetaldehyde in the cytosol. (2-Aminoethyl)phosphonate:pyruvate aminotransferase (EC 2.6.1.37), no gene assigned.

2-aminoethylphosphonate biosynthesis
- Pyruvate + Ciliatine <=> L-Alanine + Phosphonoacetaldehyde in the cytosol. (2-Aminoethyl)phosphonate:pyruvate aminotransferase (EC 2.6.1.37), no gene assigned.

CDP-tyvelose biosynthesis
- CDPparatose <=> CDPtyvelose in the cytosol. CDP-3,6-dideoxy-D-glucose 2-epimerase (EC 5.1.3.10), encoded by NC_017080_1_16011_15016.

UDP-N,N'-diacetylbacillosamine biosynthesis
- 2-Oxoglutarate + UDP-2-acetamido-4-amino-2,4,6-trideoxyglucose <=> L-Glutamate + UDP-2-acetamido-4-dehydro-2,6-dideoxyglucose in the cytosol. UDP-2-acetamido-4-amino-2,4,6-trideoxyglucose:2-oxoglutarate aminotransferase (EC 2.6.1.34, 2.6.1.91), no gene assigned.

CMP-diacetamido-8-epilegionaminic acid biosynthesis
- 2-Oxoglutarate + UDP-2-acetamido-4-amino-2,4,6-trideoxyglucose <=> L-Glutamate + UDP-2-acetamido-4-dehydro-2,6-dideoxyglucose in the cytosol. UDP-2-acetamido-4-amino-2,4,6-trideoxyglucose:2-oxoglutarate aminotransferase (EC 2.6.1.34, 2.6.1.91), no gene assigned.

ABH and Lewis epitopes biosynthesis from type 1 precursor disaccharide
- GDP-L-fucose + 1,3-beta-D-Galactosyl-N-acetyl-D-glucosaminyl-R <=> GDP + 1,3-beta-D-Galactosyl-(alpha-1,4-L-fucosyl)-N-acetyl-D-glucosaminyl- R in the cytosol. GDP-L-fucose:beta-D-galactosyl-N-acetyl-D-glucosaminyl-R 4-fucosyltransferase (EC 2.4.1.65), no gene assigned.
- UDP-galactose + Ceramidetrihexoside <=> UDP + Lc4Cer in the cytosol. UDPgalactose:N-acetyl-D-glucosaminyl-1,3-D-galactosyl-1,4-D-glucosylceramide beta-D-galactosyltransferase (EC 2.4.1.86), no gene assigned.

biosynthesis of Lewis epitopes (H. pylori)
- GDP-L-fucose + 1,3-beta-D-Galactosyl-N-acetyl-D-glucosaminyl-R <=> GDP + 1,3-beta-D-Galactosyl-(alpha-1,4-L-fucosyl)-N-acetyl-D-glucosaminyl- R in the cytosol. GDP-L-fucose:beta-D-galactosyl-N-acetyl-D-glucosaminyl-R 4-fucosyltransferase (EC 2.4.1.65), no gene assigned.
- UDP-galactose + Ceramidetrihexoside <=> UDP + Lc4Cer in the cytosol. UDPgalactose:N-acetyl-D-glucosaminyl-1,3-D-galactosyl-1,4-D-glucosylceramide beta-D-galactosyltransferase (EC 2.4.1.86), no gene assigned.

lacto-series glycosphingolipids biosynthesis
- UDP-galactose + Ceramidetrihexoside <=> UDP + Lc4Cer in the cytosol. UDPgalactose:N-acetyl-D-glucosaminyl-1,3-D-galactosyl-1,4-D-glucosylceramide beta-D-galactosyltransferase (EC 2.4.1.86), no gene assigned.

complex N-linked glycan biosynthesis (vertebrates)
- UDP-N-acetylglucosamine + alpha-D-Mannosyl-1,6-(N-acetyl-beta-D-glucosaminyl-1,2-alpha-D- mannosyl-1,3)-beta-D-mannosyl-R <=> UDP + N-Acetyl-beta-D-glucosaminyl-1,2-alpha-D-mannosyl-1,6-(N-acetyl- beta-D-glucosaminyl-1,2-alpha-D-mannosyl-1,3)-beta-D-mannosyl-R in the cytosol. UDP-N-acetyl-D-glucosamine:glycoprotein (N-acetyl-D-glucosamine to alpha-D-mannosyl-1,6-(R1)-beta-D-mannosyl-R2) beta-1,2-N-acetyl-D-glucosaminyltransferase (EC 2.4.1.143), no gene assigned.
- UDP-N-acetylglucosamine + 6-(alpha-D-Mannosyl)-beta-D-mannosyl-R <=> UDP + 6-(2-[N-Acetyl-beta-D-glucosaminyl]-alpha-D-mannosyl)-beta-D- mannosyl-R in the cytosol. UDP-N-acetyl-D-glucosamine:6-(alpha-D-mannosyl)-beta-D-mannosyl-glycoprotein 2-beta-N-acetyl-D-glucosaminyltransferase (EC 2.4.1.143), no gene assigned.

Kdo transfer to lipid IVA I
- CMP-KDO + Lipid IV(A) => H+ + CMP + KDO-lipid IV(A) in the cytosol. CMP-3-deoxy-D-manno-oct-2-ulosonate:lipid IVA 3-deoxy-D-manno-oct-2-ulosonate transferase (EC 2.4.99.12), no gene assigned.
- CMP-KDO + KDO-lipid IV(A) => H+ + CMP + kdo2-lipid iva in the cytosol. CMP-3-deoxy-D-manno-oct-2-ulosonate:(KDO)-lipid IVA 3-deoxy-D-manno-oct-2-ulosonate transferase (EC 2.4.99.13), no gene assigned.

Kdo transfer to lipid IVA (Brucella)
- CMP-KDO + Lipid IV(A) => H+ + CMP + KDO-lipid IV(A) in the cytosol. CMP-3-deoxy-D-manno-oct-2-ulosonate:lipid IVA 3-deoxy-D-manno-oct-2-ulosonate transferase (EC 2.4.99.12), no gene assigned.
- CMP-KDO + KDO-lipid IV(A) => H+ + CMP + kdo2-lipid iva in the cytosol. CMP-3-deoxy-D-manno-oct-2-ulosonate:(KDO)-lipid IVA 3-deoxy-D-manno-oct-2-ulosonate transferase (EC 2.4.99.13), no gene assigned.

Kdo transfer to lipid IVA (H. pylori)
- CMP-KDO + Lipid IV(A) => H+ + CMP + KDO-lipid IV(A) in the cytosol. CMP-3-deoxy-D-manno-oct-2-ulosonate:lipid IVA 3-deoxy-D-manno-oct-2-ulosonate transferase (EC 2.4.99.12), no gene assigned.
- CMP-KDO + KDO-lipid IV(A) => H+ + CMP + kdo2-lipid iva in the cytosol. CMP-3-deoxy-D-manno-oct-2-ulosonate:(KDO)-lipid IVA 3-deoxy-D-manno-oct-2-ulosonate transferase (EC 2.4.99.13), no gene assigned.

Kdo transfer to lipid IVA II
- CMP-KDO + Lipid IV(A) => H+ + CMP + KDO-lipid IV(A) in the cytosol. CMP-3-deoxy-D-manno-oct-2-ulosonate:lipid IVA 3-deoxy-D-manno-oct-2-ulosonate transferase (EC 2.4.99.12), no gene assigned.

Kdo transfer to lipid IVA (P. putida)
- CMP-KDO + Lipid IV(A) => H+ + CMP + KDO-lipid IV(A) in the cytosol. CMP-3-deoxy-D-manno-oct-2-ulosonate:lipid IVA 3-deoxy-D-manno-oct-2-ulosonate transferase (EC 2.4.99.12), no gene assigned.
- CMP-KDO + KDO-lipid IV(A) => H+ + CMP + kdo2-lipid iva in the cytosol. CMP-3-deoxy-D-manno-oct-2-ulosonate:(KDO)-lipid IVA 3-deoxy-D-manno-oct-2-ulosonate transferase (EC 2.4.99.13), no gene assigned.

Kdo transfer to lipid IVA (P. gingivalis)
- CMP-KDO + Lipid IV(A) => H+ + CMP + KDO-lipid IV(A) in the cytosol. CMP-3-deoxy-D-manno-oct-2-ulosonate:lipid IVA 3-deoxy-D-manno-oct-2-ulosonate transferase (EC 2.4.99.12), no gene assigned.
- CMP-KDO + KDO-lipid IV(A) => H+ + CMP + kdo2-lipid iva in the cytosol. CMP-3-deoxy-D-manno-oct-2-ulosonate:(KDO)-lipid IVA 3-deoxy-D-manno-oct-2-ulosonate transferase (EC 2.4.99.13), no gene assigned.

Kdo transfer to lipid IVA (Vibrio cholerae serogroup O1 El Tor)
- CMP-KDO + Lipid IV(A) => H+ + CMP + KDO-lipid IV(A) in the cytosol. CMP-3-deoxy-D-manno-oct-2-ulosonate:lipid IVA 3-deoxy-D-manno-oct-2-ulosonate transferase (EC 2.4.99.12), no gene assigned.

Kdo transfer to lipid IVA (generic)
- CMP-KDO + Lipid IV(A) => H+ + CMP + KDO-lipid IV(A) in the cytosol. CMP-3-deoxy-D-manno-oct-2-ulosonate:lipid IVA 3-deoxy-D-manno-oct-2-ulosonate transferase (EC 2.4.99.12), no gene assigned.
- CMP-KDO + KDO-lipid IV(A) => H+ + CMP + kdo2-lipid iva in the cytosol. CMP-3-deoxy-D-manno-oct-2-ulosonate:(KDO)-lipid IVA 3-deoxy-D-manno-oct-2-ulosonate transferase (EC 2.4.99.13), no gene assigned.

proline to cytochrome bo oxidase electron transfer
- 2 H+ + NADH + 4-Hydroxy-L-glutamate <=> H2O + NAD + L-4-Hydroxyglutamatesemialdehyde in the cytosol. L-erythro-4-Hydroxyglutamate:NAD+ oxidoreductase (EC 1.2.1.88, 1.5.1.12), encoded by NC_017080_1_3040676_3042100.
- L-Proline + Ubiquinone-8 => H+ + 1-Pyrroline-5-carboxylate + Ubiquinol-8 in the cytosol. proline oxidase (EC 1.5.1.2), no gene assigned.

(5R)-carbapenem carboxylate biosynthesis
- 2 H+ + NADH + 4-Hydroxy-L-glutamate <=> H2O + NAD + L-4-Hydroxyglutamatesemialdehyde in the cytosol. L-erythro-4-Hydroxyglutamate:NAD+ oxidoreductase (EC 1.2.1.88, 1.5.1.12), encoded by NC_017080_1_3040676_3042100.
- L-Proline + Ubiquinone-8 => H+ + 1-Pyrroline-5-carboxylate + Ubiquinol-8 in the cytosol. proline oxidase (EC 1.5.1.2), no gene assigned.

cyclohexanol degradation
- H2O + NADP + 6-Oxohexanoate <=> 2 H+ + NADPH + Adipate in the cytosol. 6-Oxohexanoate:NADP oxidoreductase (EC 1.2.1.63), encoded by NC_017080_1_3040676_3042100.

nylon-6 oligomer degradation
- H2O + NADP + 6-Oxohexanoate <=> 2 H+ + NADPH + Adipate in the cytosol. 6-Oxohexanoate:NADP oxidoreductase (EC 1.2.1.63), encoded by NC_017080_1_3040676_3042100.

4-toluenesulfonate degradation I
- NAD + 4-Sulfobenzyl alcohol <=> H+ + NADH + 4-Sulfobenzaldehyde in the cytosol. 4-(hydroxymethyl)benzenesulfonate:NAD+ oxidoreductase (EC 1.1.1.257), encoded by NC_017080_1_3040685_3042103.

hyperforin and adhyperforin biosynthesis
- 3 H+ + 3 Malonyl-CoA + Isovaleryl-CoA => 3 CO2 + 4 CoA + 3-Methyl-1-(2,4,6-trihydroxyphenyl)butan-1-one in the cytosol. Isovaleryl-CoA:malonyl-CoA acyltransferase (EC 2.3.1.156), encoded by NC_017080_1_2797102_2798181.

carbazole degradation
- H+ + O2 + NADH + Carbazole => NAD + 2'-Aminobiphenyl-2,3-diol in the cytosol. 9H-carbazole,NADH:oxygen oxidoreductase (2,3-hydroxylating) (EC 1.14.12.22), encoded by NC_017080_1_2460475_2461677.

4-aminobenzoate biosynthesis II
- ADC => Pyruvate + H+ + ABEE in the cytosol. 4-amino-4-deoxychorismate pyruvate-lyase (EC 4.1.3.38), no gene assigned.

L-sorbose degradation
- NAD + Sorbitol 6-phosphate <=> H+ + NADH + D-fructose-6-phosphate in the cytosol. D-sorbitol-6-phosphate:NAD 2-oxidoreductase (EC 1.1.1.140), no gene assigned.
- NAD + D-mannitol-1-phosphate <=> H+ + NADH + 6-O-phosphonato-beta-D-fructofuranose in the cytosol. D-Mannitol-1-phosphate:NAD+ 5-oxidoreductase (EC 1.1.1.140), no gene assigned.

D-sorbitol degradation II
- NAD + Sorbitol 6-phosphate <=> H+ + NADH + D-fructose-6-phosphate in the cytosol. D-sorbitol-6-phosphate:NAD 2-oxidoreductase (EC 1.1.1.140), no gene assigned.
- NAD + D-mannitol-1-phosphate <=> H+ + NADH + 6-O-phosphonato-beta-D-fructofuranose in the cytosol. D-Mannitol-1-phosphate:NAD+ 5-oxidoreductase (EC 1.1.1.140), no gene assigned.

D-galactarate degradation I
- D-Mucic acid => H2O + 5-Dehydro-4-deoxy-D-glucarate in the cytosol. galactarate hydro-lyase (5-dehydro-4-deoxy-D-glucarate-forming) (EC 4.2.1.42), no gene assigned.
- ATP + Glycerate => H+ + ADP + 2-Phospho-D-glycerate in the cytosol. ATP:(R)-glycerate 2-phosphotransferase (EC 2.7.1.165), no gene assigned.

GDP-D-glycero-alpha-D-manno-heptose biosynthesis
- Sedoheptulose7-phosphate <=> D-Glycero-D-manno-heptose7-phosphate in the cytosol. D-glycero-beta-D-manno-heptose-7-phosphate aldose-ketose-isomerase (EC 5.3.1.28), no gene assigned.

taurine degradation I
- Pyruvate + Taurine <=> L-Alanine + Sulfoacetaldehyde in the cytosol. taurine:pyruvate aminotransferase (EC 2.6.1.77), no gene assigned.

sulfoquinovosyl diacylglycerol biosynthesis
- UDP-glucose + Sulfite => H2O + UDP-6-sulfoquinovose in the cytosol. UDP-6-sulfo-6-deoxyglucose sulfohydrolase (EC 3.13.1.1), no gene assigned.

L-lyxose degradation
- L-ribulose-5-phosphate <=> D-Xylulose5-phosphate in the cytosol. L-ribulose-5-phosphate 4-epimerase (EC 5.1.3.4), no gene assigned.

L-ascorbate degradation I (bacterial, anaerobic)
- L-ribulose-5-phosphate <=> D-Xylulose5-phosphate in the cytosol. L-ribulose-5-phosphate 4-epimerase (EC 5.1.3.4), no gene assigned.

L-ascorbate degradation II (bacterial, aerobic)
- L-ribulose-5-phosphate <=> D-Xylulose5-phosphate in the cytosol. L-ribulose-5-phosphate 4-epimerase (EC 5.1.3.4), no gene assigned.

sulfoacetaldehyde degradation II
- H2O + NAD + Sulfoacetaldehyde <=> 2 H+ + NADH + Sulfoacetate in the cytosol. sulfoacetaldehyde:NAD+ oxidoreductase (EC 1.2.1.73), no gene assigned.

candicidin biosynthesis
- Acetyl-CoA + carboxybiotin => Malonyl-CoA + BIOT in the cytosol. Acetyl-CoA carbon-dioxide ligase (EC 2.1.3.15), encoded by NC_017080_1_1260797_1259979 and NC_017080_1_654423_653443.
- Acetyl-CoA + Carboxybiotin-carboxyl-carrier protein => Malonyl-CoA + Holo-[carboxylase] in the cytosol. Acetyl-CoA:carbon-dioxide ligase (ADP-forming) (EC 2.1.3.15), encoded by NC_017080_1_1260797_1259979 and NC_017080_1_654423_653443.

mycobactin biosynthesis
- Malonyl-CoA + ACP => CoA + Malonyl-acyl-carrierprotein- in the cytosol. Malonyl-CoA:[acyl-carrier-protein] S-malonyltransferase (EC 2.3.1.86), no gene assigned.

fatty acid biosynthesis (plant mitochondria)
- Malonyl-CoA + ACP => CoA + Malonyl-acyl-carrierprotein- in the cytosol. Malonyl-CoA:[acyl-carrier-protein] S-malonyltransferase (EC 2.3.1.86), no gene assigned.

mupirocin biosynthesis
- Malonyl-CoA + ACP => CoA + Malonyl-acyl-carrierprotein- in the cytosol. Malonyl-CoA:[acyl-carrier-protein] S-malonyltransferase (EC 2.3.1.86), no gene assigned.

bryostatin biosynthesis
- Malonyl-CoA + ACP => CoA + Malonyl-acyl-carrierprotein- in the cytosol. Malonyl-CoA:[acyl-carrier-protein] S-malonyltransferase (EC 2.3.1.86), no gene assigned.

pederin biosynthesis
- Malonyl-CoA + ACP => CoA + Malonyl-acyl-carrierprotein- in the cytosol. Malonyl-CoA:[acyl-carrier-protein] S-malonyltransferase (EC 2.3.1.86), no gene assigned.

PWY-8438
- Malonyl-CoA + ACP => CoA + Malonyl-acyl-carrierprotein- in the cytosol. Malonyl-CoA:[acyl-carrier-protein] S-malonyltransferase (EC 2.3.1.86), no gene assigned.

L-glutamate biosynthesis V
- 2 H+ + 2-Oxoglutarate + L-Glutamine + 2 Reducedferredoxin => 2 L-Glutamate + 2 Oxidizedferredoxin in the cytosol. L-Glutamate:ferredoxin oxidoreductase (transaminating) (EC 1.4.7.1), encoded by NC_017080_1_3135522_3130579.

nitrate reduction VI (assimilatory)
- 8 H+ + Nitrite + 6 Reducedferredoxin => 2 H2O + NH3 + 6 Oxidizedferredoxin in the cytosol. Ammonia:ferredoxin oxidoreductase (EC 1.7.7.1), no gene assigned.

FD-NADH-OXIDO
- H+ + NAD + 2 Reduced rubredoxin <=> NADH + 2 Oxidized rubredoxin in the cytosol. Rubredoxin:NAD+ oxidoreductase (EC 1.18.1.3), no gene assigned.
- H+ + NAD + 2 Reducedferredoxin => NADH + 2 Oxidizedferredoxin in the cytosol. Ferredoxin:NAD oxidoreductase (EC 1.18.1.3), encoded by NC_017080_1_2460475_2461677.

NADH to cytochrome bo oxidase electron transfer II
- H+ + NADH + Q => NAD + QH2 in the cytosol. NADH:ubiquinone oxidoreductase (EC 1.6.5.9), encoded by NC_017080_1_1968003_1969277.

NADH to cytochrome bd oxidase electron transfer II
- H+ + NADH + Q => NAD + QH2 in the cytosol. NADH:ubiquinone oxidoreductase (EC 1.6.5.9), encoded by NC_017080_1_1968003_1969277.

nitrate reduction VIIIb (dissimilatory)
- H+ + NADH + Q => NAD + QH2 in the cytosol. NADH:ubiquinone oxidoreductase (EC 1.6.5.9), encoded by NC_017080_1_1968003_1969277.

menaquinol-4 biosynthesis II
- H+ + NADH + Q => NAD + QH2 in the cytosol. NADH:ubiquinone oxidoreductase (EC 1.6.5.9), encoded by NC_017080_1_1968003_1969277.

palmitoleate biosynthesis IV (fungi and animals)
- 2 H+ + O2 + strcoa + 2 Ferrocytochrome b5 => 2 H2O + Oleoyl-CoA + 2 Ferricytochrome b5 in the cytosol. MGDG specific palmitate delta-7 desaturase  [SP:A8J015_CHLRE] (EC 1.14.19.1), encoded by NC_017080_1_3099934_3098957.

sorgoleone biosynthesis
- 2 H+ + O2 + strcoa + 2 Ferrocytochrome b5 => 2 H2O + Oleoyl-CoA + 2 Ferricytochrome b5 in the cytosol. MGDG specific palmitate delta-7 desaturase  [SP:A8J015_CHLRE] (EC 1.14.19.1), encoded by NC_017080_1_3099934_3098957.

protein citrullination
- H2O + L-Arginyl-protein <=> NH3 + Protein L-citrulline in the cytosol. Protein arginine iminohydrolase (EC 3.5.3.15), no gene assigned.

L-selenocysteine biosynthesis I (bacteria)
- ATP + L-Serine + tRNA(Ser) <=> 2 H+ + AMP + PPi + L-Seryl-tRNA(Ser) in the cytosol. L-Serine:tRNA(Ser) ligase (AMP-forming) (EC 6.1.1.11), encoded by NC_017080_1_1298235_1299608.

L-selenocysteine biosynthesis II (archaea and eukaryotes)
- ATP + L-Serine + tRNA(Ser) <=> 2 H+ + AMP + PPi + L-Seryl-tRNA(Ser) in the cytosol. L-Serine:tRNA(Ser) ligase (AMP-forming) (EC 6.1.1.11), encoded by NC_017080_1_1298235_1299608.

queuosine biosynthesis
- Base Q + tRNA guanine <=> H+ + Guanine + tRNA queuine in the cytosol. tRNA-guanine:queuine tRNA-ribosyltransferase (EC 2.4.2.29), encoded by NC_017080_1_2807108_2805975.

queuosine biosynthesis III (queuosine salvage)
- Base Q + tRNA guanine <=> H+ + Guanine + tRNA queuine in the cytosol. tRNA-guanine:queuine tRNA-ribosyltransferase (EC 2.4.2.29), encoded by NC_017080_1_2807108_2805975.

cobalamin salvage (eukaryotic)
- NADP + 2 S-Adenosyl-homocysteine + 2 [Methionine synthase]-methylcob(I)alamin => H+ + NADPH + 2 S-Adenosyl-L-methionine + 2 [Methionine synthase]-cob(I)alamin in the cytosol. [methionine (EC 1.16.1.8, 2.1.1.135), encoded by NC_017080_1_2413566_2415248.

PWY0-501-1
- Octanoyl-ACP + Apoprotein => H+ + ACP + Protein N6-(octanoyl)lysine in the cytosol. octanoyl-[acp]:protein N6-octanoyltransferase (EC 2.3.1.181), no gene assigned.

lipoate biosynthesis and incorporation I
- Octanoyl-ACP + Apoprotein => H+ + ACP + Protein N6-(octanoyl)lysine in the cytosol. octanoyl-[acp]:protein N6-octanoyltransferase (EC 2.3.1.181), no gene assigned.

lipoate biosynthesis and incorporation III (Bacillus)
- Octanoyl-ACP + Apoprotein => H+ + ACP + Protein N6-(octanoyl)lysine in the cytosol. octanoyl-[acp]:protein N6-octanoyltransferase (EC 2.3.1.181), no gene assigned.

lipoate biosynthesis and incorporation (yeast)
- Octanoyl-ACP + Apoprotein => H+ + ACP + Protein N6-(octanoyl)lysine in the cytosol. octanoyl-[acp]:protein N6-octanoyltransferase (EC 2.3.1.181), no gene assigned.

4-amino-2-methyl-5-diphosphomethylpyrimidine biosynthesis
- H2O + NAD + AIR => 4 H+ + NADH + 2 Formate + 4-Amino-5-phosphomethyl-2-methylpyrimidine in the cytosol. 4-amino-2-methyl-5-phosphomethylpyrimidine synthetase (EC 4.1.99.17), encoded by NC_017080_1_3519953_3518367.
- S-Adenosyl-L-methionine + AIR => 2 H+ + Formate + L-Methionine + 5'-Deoxyadenosine + 4-Amino-5-phosphomethyl-2-methylpyrimidine + CO in the cytosol. thiC (gene name) (EC 4.1.99.17), encoded by NC_017080_1_3519953_3518367.

D-glucarate degradation I
- ATP + Glycerate => H+ + ADP + 2-Phospho-D-glycerate in the cytosol. ATP:(R)-glycerate 2-phosphotransferase (EC 2.7.1.165), no gene assigned.

2-O-alpha-mannosyl-D-glycerate degradation
- ATP + Glycerate => H+ + ADP + 2-Phospho-D-glycerate in the cytosol. ATP:(R)-glycerate 2-phosphotransferase (EC 2.7.1.165), no gene assigned.

2-deoxy-D-ribose degradation II
- ATP + Glycerate => H+ + ADP + 2-Phospho-D-glycerate in the cytosol. ATP:(R)-glycerate 2-phosphotransferase (EC 2.7.1.165), no gene assigned.

acetoin degradation
- NAD + CoA + ACTN => H+ + NADH + Acetyl-CoA + Acetaldehyde in the cytosol. acetyl-CoA:acetoin O-acetyltransferase (EC 2.3.1.190), encoded by NC_017080_1_31483_30476.

all-trans-decaprenyl diphosphate biosynthesis
- Farnesyldiphosphate + 7 Isopentenyldiphosphate => 7 H+ + 7 PPi + all trans Decaprenyl diphosphate in the cytosol. (2E,6E)-farnesyl-diphosphate:isopentenyl-diphosphate farnesyltranstransferase (adding 7 isopentenyl units) (EC 2.5.1.91), no gene assigned.

ubiquinol-10 biosynthesis (eukaryotic)
- Farnesyldiphosphate + 7 Isopentenyldiphosphate => 7 H+ + 7 PPi + all trans Decaprenyl diphosphate in the cytosol. (2E,6E)-farnesyl-diphosphate:isopentenyl-diphosphate farnesyltranstransferase (adding 7 isopentenyl units) (EC 2.5.1.91), no gene assigned.

L-homomethionine biosynthesis
- L-Methionine + 2-Oxo acid <=> H+ + 4-methylthio 2-oxobutyrate + L-Amino acid in the cytosol. L-methionine:2-oxo-acid aminotransferase (EC 2.6.1.88), no gene assigned.

dimethylsulfoniopropanoate biosynthesis III (algae and phytoplankton)
- L-Methionine + 2-Oxo acid <=> H+ + 4-methylthio 2-oxobutyrate + L-Amino acid in the cytosol. L-methionine:2-oxo-acid aminotransferase (EC 2.6.1.88), no gene assigned.

trans-4-hydroxy-L-proline degradation I
- 2-Oxoglutarate + (2S,4R)-2-amino-4-hydroxypentanedioate <=> L-Glutamate + (2R)-2-hydroxy-4-oxopentanedioate in the cytosol. L-erythro-4-Hydroxyglutamate:2-oxoglutarate aminotransferase (EC 2.6.1.1), encoded by NC_017080_1_2456569_2455376.
- (2R)-2-hydroxy-4-oxopentanedioate <=> Pyruvate + Glyoxalate in the cytosol. D-4-Hydroxy-2-oxoglutarate glyoxylate-lyase (EC 4.1.1.112, 4.1.1.3, 7.2.4.2), encoded by NC_017080_1_1843150_1844703.

mannitol degradation I
- NAD + D-mannitol-1-phosphate <=> H+ + NADH + 6-O-phosphonato-beta-D-fructofuranose in the cytosol. D-Mannitol-1-phosphate:NAD+ 5-oxidoreductase (EC 1.1.1.140), no gene assigned.

mannitol cycle
- NAD + D-mannitol-1-phosphate <=> H+ + NADH + 6-O-phosphonato-beta-D-fructofuranose in the cytosol. D-Mannitol-1-phosphate:NAD+ 5-oxidoreductase (EC 1.1.1.140), no gene assigned.

conversion of succinate to propanoate
- H+ + L-methylmalonyl-CoA => CO2 + Propionyl-CoA in the cytosol. methylmalonyl-CoA carboxy-lyase (EC 4.1.1.9), encoded by NC_017080_1_2698857_2697613 or NC_017080_1_347468_346176.

tRNA splicing I
- H2O + ADP ribose 1''-phosphate => Phosphate + ADPribose in the cytosol. ADP-ribose 1''-phosphate phosphohydrolase (EC 3.1.3.84), encoded by NC_017080_1_3328136_3329110.

L-alanine biosynthesis III
- L-Cysteine + a [ThiI sulfur-carrier protein]-L-cysteine => L-Alanine + a ThiI persulfide in the cytosol. RXN-9787 (EC 2.8.1.7), encoded by NC_017080_1_3591536_3592732 or NC_017080_1_3687474_3688703.
- 2 Reducedferredoxin + a ThiI persulfide + Adenylated-ThiS-Proteins => AMP + 2 Oxidizedferredoxin + a [ThiI sulfur-carrier protein]-L-cysteine + C-terminal Gly-NH-CH(2)-C(O)SH residue in the cytosol. RXN-9788 (EC 2.8.1.7), encoded by NC_017080_1_3591536_3592732 or NC_017080_1_3687474_3688703.

molybdopterin biosynthesis
- L-Cysteine + a [ThiI sulfur-carrier protein]-L-cysteine => L-Alanine + a ThiI persulfide in the cytosol. RXN-9787 (EC 2.8.1.7), encoded by NC_017080_1_3591536_3592732 or NC_017080_1_3687474_3688703.
- 2 Reducedferredoxin + a ThiI persulfide + Adenylated-ThiS-Proteins => AMP + 2 Oxidizedferredoxin + a [ThiI sulfur-carrier protein]-L-cysteine + C-terminal Gly-NH-CH(2)-C(O)SH residue in the cytosol. RXN-9788 (EC 2.8.1.7), encoded by NC_017080_1_3591536_3592732 or NC_017080_1_3687474_3688703.

[2Fe-2S] iron-sulfur cluster biosynthesis
- L-Cysteine + a [ThiI sulfur-carrier protein]-L-cysteine => L-Alanine + a ThiI persulfide in the cytosol. RXN-9787 (EC 2.8.1.7), encoded by NC_017080_1_3591536_3592732 or NC_017080_1_3687474_3688703.
- 2 Reducedferredoxin + a ThiI persulfide + Adenylated-ThiS-Proteins => AMP + 2 Oxidizedferredoxin + a [ThiI sulfur-carrier protein]-L-cysteine + C-terminal Gly-NH-CH(2)-C(O)SH residue in the cytosol. RXN-9788 (EC 2.8.1.7), encoded by NC_017080_1_3591536_3592732 or NC_017080_1_3687474_3688703.

tRNA-uridine 2-thiolation and selenation (bacteria)
- L-Cysteine + a [ThiI sulfur-carrier protein]-L-cysteine => L-Alanine + a ThiI persulfide in the cytosol. RXN-9787 (EC 2.8.1.7), encoded by NC_017080_1_3591536_3592732 or NC_017080_1_3687474_3688703.
- 2 Reducedferredoxin + a ThiI persulfide + Adenylated-ThiS-Proteins => AMP + 2 Oxidizedferredoxin + a [ThiI sulfur-carrier protein]-L-cysteine + C-terminal Gly-NH-CH(2)-C(O)SH residue in the cytosol. RXN-9788 (EC 2.8.1.7), encoded by NC_017080_1_3591536_3592732 or NC_017080_1_3687474_3688703.

bis(guanylyl molybdopterin) cofactor sulfurylation
- L-Cysteine + a [ThiI sulfur-carrier protein]-L-cysteine => L-Alanine + a ThiI persulfide in the cytosol. RXN-9787 (EC 2.8.1.7), encoded by NC_017080_1_3591536_3592732 or NC_017080_1_3687474_3688703.
- 2 Reducedferredoxin + a ThiI persulfide + Adenylated-ThiS-Proteins => AMP + 2 Oxidizedferredoxin + a [ThiI sulfur-carrier protein]-L-cysteine + C-terminal Gly-NH-CH(2)-C(O)SH residue in the cytosol. RXN-9788 (EC 2.8.1.7), encoded by NC_017080_1_3591536_3592732 or NC_017080_1_3687474_3688703.

cytidylyl molybdenum cofactor sulfurylation
- L-Cysteine + a [ThiI sulfur-carrier protein]-L-cysteine => L-Alanine + a ThiI persulfide in the cytosol. RXN-9787 (EC 2.8.1.7), encoded by NC_017080_1_3591536_3592732 or NC_017080_1_3687474_3688703.
- 2 Reducedferredoxin + a ThiI persulfide + Adenylated-ThiS-Proteins => AMP + 2 Oxidizedferredoxin + a [ThiI sulfur-carrier protein]-L-cysteine + C-terminal Gly-NH-CH(2)-C(O)SH residue in the cytosol. RXN-9788 (EC 2.8.1.7), encoded by NC_017080_1_3591536_3592732 or NC_017080_1_3687474_3688703.

5,6-dimethylbenzimidazole biosynthesis II (anaerobic)
- NADH + S-Adenosyl-L-methionine + AIR => H+ + NH3 + Phosphate + NAD + Formate + L-Methionine + 5'-Deoxyadenosine + 5-hydroxybenzimidazole in the cytosol. 5-hydroxybenzimidazole synthase (EC 4.1.99.23), encoded by NC_017080_1_3519953_3518367.

PWY-8095
- NADH + S-Adenosyl-L-methionine + AIR => H+ + NH3 + Phosphate + NAD + Formate + L-Methionine + 5'-Deoxyadenosine + 5-hydroxybenzimidazole in the cytosol. 5-hydroxybenzimidazole synthase (EC 4.1.99.23), encoded by NC_017080_1_3519953_3518367.

PWY-8096
- NADH + S-Adenosyl-L-methionine + AIR => H+ + NH3 + Phosphate + NAD + Formate + L-Methionine + 5'-Deoxyadenosine + 5-hydroxybenzimidazole in the cytosol. 5-hydroxybenzimidazole synthase (EC 4.1.99.23), encoded by NC_017080_1_3519953_3518367.

PWY-8097
- NADH + S-Adenosyl-L-methionine + AIR => H+ + NH3 + Phosphate + NAD + Formate + L-Methionine + 5'-Deoxyadenosine + 5-hydroxybenzimidazole in the cytosol. 5-hydroxybenzimidazole synthase (EC 4.1.99.23), encoded by NC_017080_1_3519953_3518367.

(1,4)-beta-D-xylan degradation
- 49 H2O + Xylan-b-1-4-e0 => 50 Xylooligo-b-1-4-e0 in the extracellular space. Extracellular xylan degradation (EC 3.2.1.8), no gene assigned.
- 9 H2O + Xylooligo-b-1-4-e0 => 10 Xylose in the extracellular space. Extracellular xylooligosaccharide degradation (EC 3.2.1.37), encoded by NC_017080_1_2783896_2785239.

cellulose and hemicellulose degradation (cellulolosome)
- 49 H2O + Xylan-b-1-4-e0 => 50 Xylooligo-b-1-4-e0 in the extracellular space. Extracellular xylan degradation (EC 3.2.1.8), no gene assigned.